AGORA2 Blautia wexlerae DSM 19850: Propanoate metabolism
Organism: Blautia wexlerae DSM 19850
9 reactions and 13 genes.

1. 2-Hydroxybutyrate:NAD+ Oxidoreductase (2HBO), EC 1.1.1.27
   2-Hydroxybutyrate + NAD+ <-> 2-Oxobutanoate + H+ + NADH  (cytosol)
   Genes: g.207068.CDS.13

2. 2-Oxobutanoate formate lyase (OBTFL), EC 2.3.1.54
   2-Oxobutanoate + CoA -> Formate + Propanoyl-CoA  (cytosol)
   Genes: g.207068.CDS.1375 or g.207068.CDS.3488 or g.207068.CDS.2356

3. Phosphate acetyltransferase (PTA2), EC 2.3.1.8
   phosphate + Propanoyl-CoA -> CoA + Propanoyl phosphate  (cytosol)
   Genes: g.207068.CDS.541

4. Propionate kinase (PPAKr), EC 2.7.2.1
   ADP + Propanoyl phosphate <-> ATP + Propionate  (cytosol)
   Genes: g.207068.CDS.226

5. S 2 Methyl 3 oxopropanoyl CoA pyruvate carboxyltransferase (PYRCT)
   (S)-methylmalonyl-CoA(5-) + Pyruvate <-> Oxaloacetate + Propanoyl-CoA  (cytosol)
   Genes: g.207068.CDS.546

6. Malonyl CoA pyruvate carboxytransferase (MALCOAPYRCT)
   Malonyl-CoA + Pyruvate <-> Acetyl-CoA + Oxaloacetate  (cytosol)
   Genes: g.207068.CDS.546

7. Acetoacetyl Coenzyme A:Acetate Coa-Transferase (AACOAT), EC 6.2.1.16
   Acetoacetate + ATP + CoA -> Acetoacetyl-CoA + AMP + Diphosphate  (cytosol)
   Genes: (g.207068.CDS.3393 or g.207068.CDS.96 or g.207068.CDS.3780 or g.207068.CDS.82) and unknown gene

8. (S)-Methylmalonyl-CoA hydrolase (MMCOAH)
   H2O + (S)-methylmalonyl-CoA(5-) <-> Methylmalonate + CoA + H+  (cytosol)
   Genes: g.207068.CDS.1

9. 3-Oxopropanoate:NADP+ oxidoreductase (decarboxylating, CoA-acetylating) (MMSAD5)
   CoA + 3-oxopropanoate + NADP+ <-> H+ + Malonyl-CoA + NADPH  (cytosol)
   Genes: g.207068.CDS.305

Genes: g.207068.CDS.13, g.207068.CDS.3393, g.207068.CDS.96, g.207068.CDS.3780, g.207068.CDS.82, g.207068.CDS.546, g.207068.CDS.1, g.207068.CDS.305, g.207068.CDS.1375, g.207068.CDS.3488, g.207068.CDS.2356, g.207068.CDS.226, g.207068.CDS.541